One subsystem of GCA_000012845.1 (dienerlab/2026_strain_course), a genome-scale metabolic model of an organism or community that the file does not name: 10 reactions and 2 genes.

- ATP + L-Glutamate + 10-Formyltetrahydrofolate → H+ + ADP + Phosphate + 10-Formyl-THF-L-glutamate in the cytosol. 10-Formyltetrahydrofolate:L-glutamate ligase (ADP-forming) (EC 6.3.2.12), encoded by CP000140_1_757.
- ABEE + 6-hydroxymethyl dihydropterin → H2O + Dihydropteroate in the cytosol. 2-amino-4-hydroxy-6-hydroxymethyl-7,8-dihydropteridine:4-aminobenzoate 2-amino-4-hydroxydihydropteridine-6-methenyltransferase (EC 2.5.1.15), no gene assigned.
- ATP + L-Glutamate + Dihydropteroate → H+ + ADP + Phosphate + Dihydrofolate in the cytosol. 7,8-dihydropteroate:L-glutamate ligase (ADP-forming) (EC 6.3.2.12), encoded by CP000140_1_757.
- NAD + Tetrahydrofolate ⇌ H+ + NADH + Dihydrofolate in the cytosol. 5,6,7,8-Tetrahydrofolate:NAD+ oxidoreductase (EC 1.5.1.3), encoded by CP000140_1_2722.
- NADP + Tetrahydrofolate ⇌ H+ + NADPH + Dihydrofolate in the cytosol. 5,6,7,8-Tetrahydrofolate:NADP+ oxidoreductase (EC 1.5.1.3), encoded by CP000140_1_2722.
- NAD + Dihydrofolate ⇌ H+ + NADH + Folate in the cytosol. Dihydrofolate:NAD+ oxidoreductase (EC 1.5.1.3), encoded by CP000140_1_2722.
- H+ + NADPH + Folate → NADP + Dihydrofolate in the cytosol. Dihydrofolate:NADP+ oxidoreductase (EC 1.5.1.3), encoded by CP000140_1_2722.
- 2 H+ + 2 NADPH + Folate → 2 NADP + Tetrahydrofolate in the cytosol. 5,6,7,8-tetrahydrofolate:NADP+ oxidoreductase (EC 1.5.1.3), encoded by CP000140_1_2722.
- 2 H+ + 2 NADH + Folate → 2 NAD + Tetrahydrofolate in the cytosol. 5,6,7,8-Tetrahydrofolate:NAD+ oxidoreductase (EC 1.5.1.3), encoded by CP000140_1_2722.
- ABEE + 2-Amino-4-hydroxy-6-hydroxymethyl-7-8-dihydropteridinediphosphate → H+ + PPi + Dihydropteroate in the cytosol. 2-amino-4-hydroxy-6-hydroxymethyl-7,8-dihydropteridine-diphosphate:4-aminobenzoate 2-amino-4-hydroxydihydropteridine-6-methenyltransferase (EC 2.5.1.15), no gene assigned.

Subsystem: tetrahydrofolate biosynthesis